Pyruvate metabolism in Staphylococcus condimenti
Subsystem of 70255.15 (emmamglass/ProbioticsAndWomensHealth), a genome-scale metabolic model of Staphylococcus condimenti. It holds 14 reactions and 26 genes.
The model file names no subsystems; reactions are grouped by the subsystem or pathway that their identifiers have in BiGG, VMH, KEGG or MetaCyc, so a group may be only a fragment of its pathway.
Identifiers like lfb:C1X05_06925 are KEGG genes, often of other species, which seem to stand in for this genome's matching genes.

1. (R)-S-Lactoylglutathione methylglyoxal-lyase (isomerizing) (rxn38132_c), EC 4.4.1.5
   (R)-S-Lactoylglutathione ⇌ GSH + 2-Oxopropanal  (cytosol)
   Genes: lfb:C1X05_06925 or scv:A4G25_03845 or emu:EMQU_1560 or hals:D7D81_08025 or cohn:KCTCHS21_57290

2. Glyoxalase Ii (rxn33079_c), EC 3.1.2.6
   H2O + (R)-S-Lactoylglutathione ⇌ D-Lactate + GSH + H+  (cytosol)
   Genes: psel:GM415_13160 or phx:KGNDJEFE_00345 or myg:ASO20_01050 or cbol:CGC65_25680 or scv:A4G25_01630

3. D-Lactate Dehydrogenase (rxn34235_c), EC 1.1.1.28
   NAD + D-Lactate ⇌ NADH + Pyruvate + H+  (cytosol)
   Genes: scv:A4G25_09605 or scv:A4G25_10275

4. Pyruvate:oxygen 2-oxidoreductase (phosphorylating) (rxn00152_c), EC 1.2.3.3
   O2 + Phosphate + Pyruvate + H+ → Acetylphosphate + H2O2 + CO2  (cytosol)
   Genes: scv:A4G25_10195

5. Acylphosphatase (rxn34196_c), EC 3.6.1.7
   H2O + Acetylphosphate → Phosphate + Acetate + H+  (cytosol)
   Genes: scv:A4G25_02245

6. ATP:acetate adenylyltransferase (rxn32413_c), EC 6.2.1.1
   Acetate + ATP → Acetyl adenylate + PPi  (cytosol)
   Genes: lok:Loa_02491 or scv:A4G25_08865 or scv:A4G25_00825

7. Acetyl Adenylate:Coa Acetyltransferase (rxn33484_c), EC 6.2.1.1
   CoA + Acetyl adenylate ⇌ AMP + Acetyl-CoA + H+  (cytosol)
   Genes: lok:Loa_02491 or scv:A4G25_08865 or scv:A4G25_00825

8. Pyruvate Formate Lyase (rxn34258_c), EC 2.3.1.54
   CoA + Pyruvate ⇌ Formate + Acetyl-CoA  (cytosol)
   Genes: scv:A4G25_10040

9. Acetyl-CoA:propanoate CoA-transferase (rxn00677_c), EC 2.8.3.1
   Acetyl-CoA + Propionate ⇌ Acetate + Propionyl-CoA  (cytosol)
   Genes: scv:A4G25_08195

10. NTP:pyruvate O2-phosphotransferase (rxn01667_c), EC 2.7.1.40
   NTP + Pyruvate ⇌ NDP + Phosphoenolpyruvate + H+  (cytosol)
   Genes: scv:A4G25_00990

11. Ppdk (rxn20655_c), EC 2.7.9.1
   ATP + Phosphate + Pyruvate → PPi + AMP + Phosphoenolpyruvate + 2 H+  (cytosol)
   Genes: scv:A4G25_11655

12. 'malic' enzyme (rxn37872_c), EC 1.1.1.38, 1.1.1.39
   NAD + L-Malate ⇌ NADH + CO2 + Pyruvate  (cytosol)
   Genes: scv:A4G25_00970

13. (R)-Lactate Hydro-Lyase (rxn08659_c), EC 4.2.1.130
   H2O + 2-Oxopropanal → H+ + D-Lactate  (cytosol)
   Genes: amyc:CU254_23335

14. (S)-Malate:(acceptor) oxidoreductase (rxn00935_c), EC 1.1.5.4
   FAD + L-Malate ⇌ Oxaloacetate + FADH2  (cytosol)
   Genes: scar:DWB96_13060 or scv:A4G25_08835 or scv:A4G25_10810